One subsystem of Path2Models BMID000000142013, a genome-scale metabolic model of Campylobacter jejuni subsp. jejuni serotype O:23/36 (strain 81-176): 23 reactions and 20 genes.
The model assigns no subsystems; reactions are grouped by the KEGG pathway of their KEGG reaction, so a group may be only a fragment of its pathway. Arrows are two-way because the pipeline did not curate directions.

1. D-fructose-1,6-bisphosphate D-glyceraldehyde-3-phosphate-lyase (glycerone-phosphate-forming), EC 4.1.2.13
   D-fructofuranose 1,6-bisphosphate(4-) <=> D-glyceraldehyde 3-phosphate + glycerone phosphate  (intracellular)
   Genes: CJJ81176_0625
   KEGG R01068, R01070

2. D-Fructose-1,6-bisphosphate 1-phosphohydrolase, EC 3.1.3.11
   H2O + D-fructofuranose 1,6-bisphosphate(4-) <=> beta-D-fructofuranose 6-phosphate(2-) + phosphate  (intracellular)
   Genes: CJJ81176_0857
   KEGG R00762, R04780

3. ATP:D-fructose-6-phosphate 1-phosphotransferase, EC 2.7.1.11
   H(+) + D-fructofuranose 1,6-bisphosphate(4-) + ADP <=> ATP + beta-D-fructofuranose 6-phosphate(2-)  (intracellular)
   Genes: CJJ81176_0857
   KEGG R00756, R04779

4. 3-Phosphoserine:2-oxoglutarate aminotransferase, EC 2.6.1.52
   2-oxoglutarate + O-phospho-L-serine <=> 3-phospho-hydroxypyruvate + L-glutamate  (intracellular)
   Genes: CJJ81176_0348
   KEGG R04173

5. 3-Phospho-D-glycerate:NAD+ 2-oxidoreductase, EC 1.1.1.95
   H(+) + NADH(2-) + 3-phospho-hydroxypyruvate <=> 3-phospho-D-glycerate + NAD(+)  (intracellular)
   Genes: CJJ81176_0900
   KEGG R01513

6. 2-Phospho-D-glycerate 2,3-phosphomutase, EC 5.4.2.1, 5.4.2.4
   3-phospho-D-glycerate <=> 2-phospho-D-glycerate  (intracellular)
   Genes: CJJ81176_0460
   KEGG R01518

7. 2-phospho-D-glycerate hydro-lyase (phosphoenolpyruvate-forming), EC 4.2.1.11
   H2O + phosphoenolpyruvate <=> 2-phospho-D-glycerate  (intracellular)
   Genes: CJJ81176_1668
   KEGG R00658

8. (S)-malate:NAD+ oxidoreductase, EC 1.1.1.299, 1.1.1.37, 1.1.1.38
   H(+) + NADH(2-) + oxaloacetate <=> NAD(+) + (S)-malate  (intracellular)
   Genes: CJJ81176_0557
   KEGG R00342

9. Formate:NAD+ oxidoreductase, EC 1.2.1.2
   formate + NAD(+) <=> NADH(2-) + CO(2)  (intracellular)
   Genes: CJJ81176_1501 or CJJ81176_1502 or CJJ81176_1503 or CJJ81176_1504
   KEGG R00519

10. phosphate:oxaloacetate carboxy-lyase (adding phosphate;phosphoenolpyruvate-forming), EC 4.1.1.31
   H(+) + oxaloacetate + phosphate <=> CO(2) + H2O + phosphoenolpyruvate  (intracellular)
   Genes: CJJ81176_0939
   KEGG R00345

11. pyruvate:ferredoxin 2-oxidoreductase (CoA-acetylating), EC 1.2.7.-, 1.2.7.1
   H(+) + CO(2) + reduced ferredoxin + acetyl-CoA(4-) <=> CoA + oxidized ferredoxin + pyruvate  (intracellular)
   Genes: CJJ81176_1469
   KEGG R01196

12. ATP:pyruvate,water phosphotransferase, EC 2.7.9.2
   H2O + pyruvate + ATP <=> 2 H(+) + AMP + phosphoenolpyruvate + phosphate  (intracellular)
   Genes: CJJ81176_0415
   KEGG R00199

13. formate:NADP+ oxidoreductase, EC 1.2.1.2, 1.2.1.43
   formate + NADP(+) <=> CO(2) + NADPH  (intracellular)
   Genes: CJJ81176_1501 or CJJ81176_1502 or CJJ81176_1503 or CJJ81176_1504
   KEGG R00134

14. methanol:NAD+ oxidoreductase, EC 1.1.1.244
   H(+) + NADH(2-) + formaldehyde <=> methanol + NAD(+)  (intracellular)
   Genes: CJJ81176_1387
   KEGG R00605

15. Methanol:oxygen oxidereductase, EC 1.1.3.13
   hydrogen peroxide + formaldehyde <=> methanol + dioxygen  (intracellular)
   Genes: CJJ81176_1387
   KEGG R00608

16. methanol:ferricytochrome-c oxidoreductase, EC 1.1.2.7
   2 H(+) + 2 ferrocytochrome c + formaldehyde <=> methanol + 2 ferricytochrome c  (intracellular)
   Genes: CJJ81176_1387
   KEGG R01146

17. O-phospho-L-serine phosphohydrolase, EC 3.1.3.2, 3.1.3.26, 3.1.3.3, 3.1.3.8
   H2O + O-phospho-L-serine <=> L-serine + phosphate  (intracellular)
   Genes: CJJ81176_0308
   KEGG R00582

18. 5,10-Methylenetetrahydrofolate:glycine hydroxymethyltransferase, EC 2.1.2.1
   (6R)-5,10-methylenetetrahydrofolate + H2O + glycine <=> L-serine + (6S)-5,6,7,8-tetrahydrofolate  (intracellular)
   Genes: CJJ81176_0425
   KEGG R00945

19. 5,10-methylenetetrahydromethanopterin:glycine hydroxymethyltransferase, EC 2.1.2.-, 2.1.2.1
   H2O + glycine + 5,10-methylenetetrahydromethanopterin(3-) <=> L-serine + 5,6,7,8-tetrahydromethanopterin(3-)  (intracellular)
   Genes: CJJ81176_0425
   KEGG R09099

20. L-Serine:glyoxylate aminotransferase, EC 2.6.1.45
   L-serine + glyoxylate <=> glycine + 3-hydroxypyruvate  (intracellular)
   Genes: CJJ81176_0425
   KEGG R00588

21. acetyl-CoA:phosphate acetyltransferase, EC 2.3.1.8
   CoA + acetyl phosphate(2-) <=> acetyl-CoA(4-) + phosphate  (intracellular)
   Genes: CJJ81176_0711
   KEGG R00230

22. Acetate:CoA ligase (AMP-forming), EC 6.2.1.1
   diphosphate(3-) + AMP + acetyl-CoA(4-) <=> CoA + acetate + ATP  (intracellular)
   Genes: CJJ81176_1522
   KEGG R00235

23. ATP:acetate phosphotransferase, EC 2.7.2.1, 2.7.2.15
   acetyl phosphate(2-) + ADP <=> acetate + ATP  (intracellular)
   Genes: CJJ81176_0712
   KEGG R00315

Subsystem: Methane metabolism